# Cardiolipin Biosynthesis CL(i-12:0/18:2(9Z,11Z)/a-25:0/i-19:0)[rac] (SMP0407231)

Organism: Mus musculus
Category: Metabolite Pathway / Metabolic

## Summary
Cardiolipin (CL) is an important component of the inner mitochondrial membrane where it constitutes about 20% of the total lipid composition. It is essential for the optimal function of numerous enzymes that are involved in mitochondrial energy metabolism (Wikipedia). Cardiolipin biosynthesis occurs mainly in the mitochondria, but there also exists an alternative synthesis route for CDP-diacylglycerol that takes place in the endoplasmic reticulum. This second route may supplement this pathway. All membrane-localized enzymes are coloured dark green in the image. First, dihydroxyacetone phosphate (or glycerone phosphate) from glycolysis is used by the cytosolic enzyme glycerol-3-phosphate dehydrogenase [NAD(+)] to synthesize sn-glycerol 3-phosphate. Second, the mitochondrial outer membrane enzyme glycerol-3-phosphate acyltransferase esterifies an acyl-group to the sn-1 position of sn-glycerol 3-phosphate to form 1-acyl-sn-glycerol 3-phosphate (lysophosphatidic acid or LPA). Third, the enzyme 1-acyl-sn-glycerol-3-phosphate acyltransferase converts LPA into phosphatidic acid (PA or 1,2-diacyl-sn-glycerol 3-phosphate) by esterifying an acyl-group to the sn-2 position of the glycerol backbone. PA is then transferred to the inner mitochondrial membrane to continue cardiolipin synthesis. Fourth, magnesium-dependent phosphatidate cytidylyltransferase catalyzes the conversion of PA into CDP-diacylglycerol. Fifth, CDP-diacylglycerol--glycerol-3-phosphate 3-phosphatidyltransferase synthesizes phosphatidylglycerophosphate (PGP). Sixth, phosphatidylglycerophosphatase and protein-tyrosine phosphatase dephosphorylates PGP to form phosphatidylglycerol (PG). Last, cardiolipin synthase catalyzes the synthesis of cardiolipin by transferring a phosphatidyl group from a second CDP-diacylglycerol to PG. It requires a divalent metal cation cofactor.

## References
PMID 3027100, PMID 3755721, PMID 3015943, PMID 1721057, PMID 16682971, PMID 16141072